Generated from BioCyc Pathway/Genome Database (bernardnguyen/RetSynth): PWY-6142, PWY-6146, PWY-622, PWY66-399, PWY-6992, ANAGLYCOLYSIS-PWY, ANAEROFRUCAT-PWY, PWY-5384, PWY-7238, PWY-3801, PWY-7345, PWY-5054, RUMP-PWY, P122-PWY, P341-PWY, PWY-5659, COLANSYN-PWY, PWY-7323, P124-PWY, UDPNAGSYN-PWY, OANTIGEN-PWY, PWY-6404, PWY-7332, PWY-621, SUCSYN-PWY, PWY-7385, PWY-5514, GLYCOLYSIS, GLYCOLYSIS-TCA-GLYOX-BYPASS, GLYCOLYSIS-E-D, GLUCONEO-PWY, PWY-7347, PWY-6981
Organism: an organism or community that the file does not name
3 reactions and 12 genes.

- alpha-D-glucose 6-phosphate <-> beta-D-fructofuranose 6-phosphate in the CCO-CYTOSOL. PGLUCISOM-RXN-ALPHA-GLC-6-P//FRUCTOSE-6P.27. (EC 5.3.1.9), encoded by (b4025) or (TM1385) or (G-12037) or (G-9170) or (YBR196C) or (G-14846) or (G-196) or (HS02693) or (G-9935) or (G-9931) or () or (AT4G24620) or (G-1641).
- beta-D-glucose 6-phosphate <-> beta-D-fructofuranose 6-phosphate in the CCO-CYTOSOL. PGLUCISOM-RXN-GLC-6-P//FRUCTOSE-6P.21. (EC 5.3.1.9), encoded by (b4025) or (TM1385) or (G-12037) or (G-9170) or (YBR196C) or (G-14846) or (G-196) or (HS02693) or (G-9935) or (G-9931) or () or (AT4G24620) or (G-1641).
- D-glucopyranose 6-phosphate <-> beta-D-fructofuranose 6-phosphate in the CCO-CYTOSOL. beta-D-Glucose 6-phosphate ketol-isomerase (EC 5.3.1.9), encoded by (b4025) or (TM1385) or (G-12037) or (G-9170) or (YBR196C) or (G-14846) or (G-196) or (HS02693) or (G-9935) or (G-9931) or () or (AT4G24620) or (G-1641).